One subsystem of bin_41 (msysbio/microbetag), a genome-scale metabolic model of an organism or community that the file does not name: 40 reactions and 32 genes.
The model file names no subsystems; reactions are grouped by the subsystem or pathway that their identifiers have in BiGG, VMH, KEGG or MetaCyc, so a group may be only a fragment of its pathway.

1. 3-hydroxyacyl-[acyl-carrier-protein] dehydratase (n-C8:0), EC 2.3.1.-, 2.3.1.85, 2.3.1.86, 4.2.1.58, 4.2.1.59, 4.2.1.61
   (R)-3-Hydroxyoctanoyl-[acyl-carrier protein] -> H2O + Trans-Oct-2-enoyl-[acyl-carrier protein]  (cytosol)
   Genes: SCN18_26_2_15_R1_F_scaffold_124_163159_163611__

2. Enoyl-[acyl-carrier-protein] reductase (NADH) (n-C8:0), EC 2.3.1.-
   H+ + NADH + Trans-Oct-2-enoyl-[acyl-carrier protein] -> NAD+ + Octanoyl-ACP (n-C8:0ACP)  (cytosol)
   Genes: SCN18_26_2_15_R1_F_scaffold_105_80935_81735__ or SCN18_26_2_15_R1_F_scaffold_65_184706_185686__

3. Fatty-acyl-ACP hydrolase, EC 3.1.2.21
   H2O + Octanoyl-ACP (n-C8:0ACP) -> Acyl carrier protein + H+ + Octanoate (n-C8:0)  (cytosol)
   Genes: SCN18_26_2_15_R1_F_scaffold_155_5395_6285__

4. Acyl-[acyl-carrier-protein] synthetase  (n-C14:1), EC 6.2.1.20
   Acyl carrier protein + ATP + Tetradecenoate (n-C14:1) -> AMP + Diphosphate + Cis-tetradec-7-enoyl-[acyl-carrier protein] (n-C14:1)  (cytosol)
   Genes: SCN18_26_2_15_R1_F_scaffold_79_125118_127664__

5. Acyl-[acyl-carrier-protein] synthetase  (n-C16:1)
   Acyl carrier protein + ATP + Hexadecenoate (n-C16:1) -> AMP + Cis-hexadec-9-enoyl-[acyl-carrier protein] (n-C16:1) + Diphosphate  (cytosol)
   Genes: SCN18_26_2_15_R1_F_scaffold_79_125118_127664__

6. Acyl-[acyl-carrier-protein] synthetase  (n-C12:0), EC 6.2.1.
   Acyl carrier protein + ATP + Dodecanoate (n-C12:0) -> AMP + Dodecanoyl-ACP (n-C12:0ACP) + Diphosphate  (cytosol)
   Genes: SCN18_26_2_15_R1_F_scaffold_79_125118_127664__

7. Acyl-[acyl-carrier-protein] synthetase  (n-C8:0), EC 6.2.1.
   Acyl carrier protein + ATP + Octanoate (n-C8:0) -> AMP + Octanoyl-ACP (n-C8:0ACP) + Diphosphate  (cytosol)
   Genes: SCN18_26_2_15_R1_F_scaffold_79_125118_127664__

8. Enoyl-[acyl-carrier-protein] reductase (NADPH) (n-C8:0), EC 2.3.1.86
   H+ + NADPH + Trans-Oct-2-enoyl-[acyl-carrier protein] -> NADP+ + Octanoyl-ACP (n-C8:0ACP)  (cytosol)
   Genes: SCN18_26_2_15_R1_F_scaffold_105_80935_81735__

9. D-alanine-D-alanine ligase (reversible), EC 6.3.2.4
   2 D-Alanine + ATP <-> ADP + D-Alanyl-D-alanine + H+ + Phosphate  (cytosol)
   Genes: SCN18_26_2_15_R1_F_scaffold_63_150907_152097__

10. UDP-N-acetylmuramoyl-L-alanyl-D-glutamyl-meso-2,6-diaminopimeloyl-D-alanyl-D-alanine synthetase, EC 6.3.2.10
   D-Alanyl-D-alanine + ATP + UDP-N-acetylmuramoyl-L-alanyl-D-gamma-glutamyl-meso-2,6-diaminopimelate -> ADP + H+ + Phosphate + UDP-N-acetylmuramoyl-L-alanyl-D-glutamyl-meso-2,6-diaminopimeloyl-D-alanyl-D-alanine  (cytosol)
   Genes: SCN18_26_2_15_R1_F_scaffold_63_159105_160616__

11. Phospho-N-acetylmuramoyl-pentapeptide-transferase (meso-2,6-diaminopimelate), EC 2.7.8.13
   Undecaprenyl phosphate + UDP-N-acetylmuramoyl-L-alanyl-D-glutamyl-meso-2,6-diaminopimeloyl-D-alanyl-D-alanine -> Undecaprenyl-diphospho-N-acetylmuramoyl-L-alanyl-D-glutamyl-meso-2,6-diaminopimeloyl-D-alanyl-D-alanine + UMP  (cytosol)
   Genes: SCN18_26_2_15_R1_F_scaffold_524_28051_29190__

12. UDP-N-acetylglucosamine-N-acetylmuramyl-(pentapeptide)pyrophosphoryl-undecaprenol N-acetylglucosamine transferase, EC 2.4.1.227
   UDP-N-acetyl-D-glucosamine + Undecaprenyl-diphospho-N-acetylmuramoyl-L-alanyl-D-glutamyl-meso-2,6-diaminopimeloyl-D-alanyl-D-alanine -> H+ + Undecaprenyl-diphospho-N-acetylmuramoyl-(N-acetylglucosamine)-L-ala-D-glu-meso-2,6-diaminopimeloyl-D-ala-D-ala + UDP  (cytosol)
   Genes: SCN18_26_2_15_R1_F_scaffold_54_52283_53479__

13. Ethanolamine ammonia-lyase, EC 4.3.1.7
   Ethanolamine -> Acetaldehyde + Ammonium  (cytosol)
   Genes: SCN18_26_2_15_R1_F_scaffold_142_125302_126135__ and SCN18_26_2_15_R1_F_scaffold_142_126165_127550__

14. Fatty-acid-CoA ligase (decanoate transport via vectoral Co-A coupling)
   ATP [cytosol] + CoA [cytosol] + Decanoate (n-C10:0) [periplasm] + H+ [periplasm] -> AMP [cytosol] + Decanoyl-CoA (n-C10:0CoA) [cytosol] + H+ [cytosol] + Diphosphate [cytosol]
   Genes: SCN18_26_2_15_R1_F_scaffold_124_47795_49393__ or SCN18_26_2_15_R1_F_scaffold_124_60686_62272__ or SCN18_26_2_15_R1_F_scaffold_240_68851_70602__ or SCN18_26_2_15_R1_F_scaffold_286_39119_40849__

15. Fatty-acid-CoA ligase (dodecanoate transport via vectoral Co-A coupling)
   ATP [cytosol] + CoA [cytosol] + Dodecanoate (n-C12:0) [periplasm] + H+ [periplasm] -> AMP [cytosol] + Dodecanoyl-CoA (n-C12:0CoA) [cytosol] + H+ [cytosol] + Diphosphate [cytosol]
   Genes: SCN18_26_2_15_R1_F_scaffold_124_47795_49393__ or SCN18_26_2_15_R1_F_scaffold_124_60686_62272__ or SCN18_26_2_15_R1_F_scaffold_240_68851_70602__ or SCN18_26_2_15_R1_F_scaffold_286_39119_40849__

16. Fatty-acid-CoA ligase (tetradecanoate transport via vectoral Co-A coupling)
   ATP [cytosol] + CoA [cytosol] + H+ [periplasm] + Tetradecanoate (n-C14:0) [periplasm] -> AMP [cytosol] + H+ [cytosol] + Diphosphate [cytosol] + Tetradecanoyl-CoA (n-C14:0CoA) [cytosol]
   Genes: SCN18_26_2_15_R1_F_scaffold_124_47795_49393__ or SCN18_26_2_15_R1_F_scaffold_124_60686_62272__ or SCN18_26_2_15_R1_F_scaffold_240_68851_70602__ or SCN18_26_2_15_R1_F_scaffold_286_39119_40849__

17. Fatty-acid-CoA ligase (tetradecenoate transport via vectoral Co-A coupling)
   ATP [cytosol] + CoA [cytosol] + H+ [periplasm] + Tetradecenoate (n-C14:1) [periplasm] -> AMP [cytosol] + H+ [cytosol] + Diphosphate [cytosol] + Tetradecenoyl-CoA (n-C14:1CoA) [cytosol]
   Genes: SCN18_26_2_15_R1_F_scaffold_124_47795_49393__ or SCN18_26_2_15_R1_F_scaffold_124_60686_62272__ or SCN18_26_2_15_R1_F_scaffold_240_68851_70602__ or SCN18_26_2_15_R1_F_scaffold_286_39119_40849__

18. Fatty-acid-CoA ligase (hexadecanoate transport via vectoral Co-A coupling)
   ATP [cytosol] + CoA [cytosol] + H+ [periplasm] + Hexadecanoate (n-C16:0) [periplasm] -> AMP [cytosol] + H+ [cytosol] + Palmitoyl-CoA (n-C16:0CoA) [cytosol] + Diphosphate [cytosol]
   Genes: SCN18_26_2_15_R1_F_scaffold_124_47795_49393__ or SCN18_26_2_15_R1_F_scaffold_124_60686_62272__ or SCN18_26_2_15_R1_F_scaffold_240_68851_70602__ or SCN18_26_2_15_R1_F_scaffold_286_39119_40849__

19. Fatty-acid-CoA ligase (hexadecenoate transport via vectoral Co-A coupling)
   ATP [cytosol] + CoA [cytosol] + H+ [periplasm] + Hexadecenoate (n-C16:1) [periplasm] -> AMP [cytosol] + H+ [cytosol] + Hexadecenoyl-CoA (n-C16:1CoA) [cytosol] + Diphosphate [cytosol]
   Genes: SCN18_26_2_15_R1_F_scaffold_124_47795_49393__ or SCN18_26_2_15_R1_F_scaffold_124_60686_62272__ or SCN18_26_2_15_R1_F_scaffold_240_68851_70602__ or SCN18_26_2_15_R1_F_scaffold_286_39119_40849__

20. Fatty-acid-CoA ligase (octadecanoate transport via vectoral Co-A coupling)
   ATP [cytosol] + CoA [cytosol] + H+ [periplasm] + Octadecanoate (n-C18:0) [periplasm] -> AMP [cytosol] + H+ [cytosol] + Diphosphate [cytosol] + Stearoyl-CoA (n-C18:0CoA) [cytosol]
   Genes: SCN18_26_2_15_R1_F_scaffold_124_47795_49393__ or SCN18_26_2_15_R1_F_scaffold_124_60686_62272__ or SCN18_26_2_15_R1_F_scaffold_240_68851_70602__ or SCN18_26_2_15_R1_F_scaffold_286_39119_40849__

21. Fatty-acid-CoA ligase (octadecenoate transport via vectoral Co-A coupling)
   ATP [cytosol] + CoA [cytosol] + H+ [periplasm] + Octadecenoate (n-C18:1) [periplasm] -> AMP [cytosol] + H+ [cytosol] + Octadecenoyl-CoA (n-C18:1CoA) [cytosol] + Diphosphate [cytosol]
   Genes: SCN18_26_2_15_R1_F_scaffold_124_47795_49393__ or SCN18_26_2_15_R1_F_scaffold_124_60686_62272__ or SCN18_26_2_15_R1_F_scaffold_240_68851_70602__ or SCN18_26_2_15_R1_F_scaffold_286_39119_40849__

22. Fatty-acid-CoA ligase (hexanoate transport via vectoral Co-A coupling)
   ATP [cytosol] + CoA [cytosol] + H+ [periplasm] + Hexanoate (n-C6:0) [periplasm] -> AMP [cytosol] + H+ [cytosol] + Hexanoyl-CoA (n-C6:0CoA) [cytosol] + Diphosphate [cytosol]
   Genes: SCN18_26_2_15_R1_F_scaffold_124_47795_49393__ or SCN18_26_2_15_R1_F_scaffold_124_60686_62272__ or SCN18_26_2_15_R1_F_scaffold_240_68851_70602__ or SCN18_26_2_15_R1_F_scaffold_286_39119_40849__

23. Fatty-acid-CoA ligase (octanoate transport via vectoral Co-A coupling)
   ATP [cytosol] + CoA [cytosol] + H+ [periplasm] + Octanoate (n-C8:0) [periplasm] -> AMP [cytosol] + H+ [cytosol] + Octanoyl-CoA (n-C8:0CoA) [cytosol] + Diphosphate [cytosol]
   Genes: SCN18_26_2_15_R1_F_scaffold_124_47795_49393__ or SCN18_26_2_15_R1_F_scaffold_124_60686_62272__ or SCN18_26_2_15_R1_F_scaffold_240_68851_70602__ or SCN18_26_2_15_R1_F_scaffold_286_39119_40849__

24. Glucosamine-1-phosphate N-acetyltransferase, EC 2.3.1.157, 2.3.1.4
   Acetyl-CoA + D-Glucosamine 1-phosphate -> N-Acetyl-D-glucosamine 1-phosphate + CoA + H+  (cytosol)
   Genes: SCN18_26_2_15_R1_F_scaffold_139_94879_96375__

25. UDP-N-acetylglucosamine diphosphorylase, EC 2.7.7.23
   N-Acetyl-D-glucosamine 1-phosphate + H+ + UTP -> Diphosphate + UDP-N-acetyl-D-glucosamine  (cytosol)
   Genes: SCN18_26_2_15_R1_F_scaffold_139_94879_96375__

26. UDP-N-acetylglucosamine 1-carboxyvinyltransferase, EC 2.5.1.7
   Phosphoenolpyruvate + UDP-N-acetyl-D-glucosamine -> Phosphate + UDP-N-acetyl-3-O-(1-carboxyvinyl)-D-glucosamine  (cytosol)
   Genes: SCN18_26_2_15_R1_F_scaffold_109_41875_43236__

27. UDP-N-acetylenolpyruvoylglucosamine reductase, EC 1.3.1.98
   H+ + NADPH + UDP-N-acetyl-3-O-(1-carboxyvinyl)-D-glucosamine -> NADP+ + UDP-N-acetylmuramate  (cytosol)
   Genes: SCN18_26_2_15_R1_F_scaffold_47_201053_202567__ or SCN18_26_2_15_R1_F_scaffold_63_152264_153289__

28. UDP-N-acetylmuramoyl-L-alanine synthetase, EC 6.3.2.8
   L-Alanine + ATP + UDP-N-acetylmuramate -> ADP + H+ + Phosphate + UDP-N-acetylmuramoyl-L-alanine  (cytosol)
   Genes: SCN18_26_2_15_R1_F_scaffold_63_153292_154704__

29. UDP-N-acetylmuramoyl-L-alanyl-D-glutamate synthetase, EC 6.3.2.9
   ATP + D-Glutamate + UDP-N-acetylmuramoyl-L-alanine -> ADP + H+ + Phosphate + UDP-N-acetylmuramoyl-L-alanyl-D-glutamate  (cytosol)
   Genes: SCN18_26_2_15_R1_F_scaffold_63_157642_159081__

30. UDP-N-acetylmuramoyl-L-alanyl-D-glutamyl-meso-2,6-diaminopimelate synthetase, EC 6.3.2.13
   Meso-2,6-Diaminoheptanedioate + ATP + UDP-N-acetylmuramoyl-L-alanyl-D-glutamate -> ADP + H+ + Phosphate + UDP-N-acetylmuramoyl-L-alanyl-D-gamma-glutamyl-meso-2,6-diaminopimelate  (cytosol)
   Genes: SCN18_26_2_15_R1_F_scaffold_255_44883_46454__

31. UTP-glucose-1-phosphate uridylyltransferase (irreversible), EC 2.7.7.64, 2.7.7.9
   D-Glucose 1-phosphate + H+ + UTP -> Diphosphate + UDPglucose  (cytosol)
   Genes: SCN18_26_2_15_R1_F_scaffold_1084_2242_3615__ or SCN18_26_2_15_R1_F_scaffold_463_25716_27146__

32. Glutamine-fructose-6-phosphate transaminase, EC 2.6.1.16
   D-Fructose 6-phosphate + L-Glutamine -> D-Glucosamine 6-phosphate + L-Glutamate  (cytosol)
   Genes: SCN18_26_2_15_R1_F_scaffold_356_40072_41127__ or SCN18_26_2_15_R1_F_scaffold_47_161781_163652__

33. Phosphoglucosamine mutase, EC 5.4.2.10
   D-Glucosamine 1-phosphate <-> D-Glucosamine 6-phosphate  (cytosol)

34. Glutamate racemase, EC 5.1.1.3
   D-Glutamate <-> L-Glutamate  (cytosol)
   Genes: SCN18_26_2_15_R1_F_scaffold_115_127924_128781__ or SCN18_26_2_15_R1_F_scaffold_206_11410_12510__

35. Mannose-1-phosphate guanylyltransferase (GDP), EC 2.7.7.22
   GDP + H+ + D-Mannose 1-phosphate -> GDP-D-mannose + Phosphate  (cytosol)
   Genes: SCN18_26_2_15_R1_F_scaffold_47_345689_346774__

36. GDP-mannose mannosyl hydrolase
   GDP-D-mannose + H2O -> GDP + H+ + D-Mannose  (cytosol)

37. Myo-inositol 1-phosphatase, EC 3.1.3.25
   H2O + 1D-myo-Inositol 1-phosphate -> Myo-Inositol + Phosphate  (cytosol)
   Genes: SCN18_26_2_15_R1_F_scaffold_255_46645_47442__

38. Undecaprenyl-diphosphatase
   H2O + Undecaprenyl diphosphate -> H+ + Phosphate + Undecaprenyl phosphate  (cytosol)
   Genes: SCN18_26_2_15_R1_F_scaffold_47_34790_35698__ or SCN18_26_2_15_R1_F_scaffold_49_189268_190233__

39. Undecaprenyl-diphosphatase (periplasm)
   H2O + Undecaprenyl diphosphate -> H+ + Phosphate + Undecaprenyl phosphate  (extracellular space)
   Genes: SCN18_26_2_15_R1_F_scaffold_49_189268_190233__

Boundary reactions, extracellular space, leaves the system: Undecaprenyl phosphate.

Genes: SCN18_26_2_15_R1_F_scaffold_124_163159_163611__, SCN18_26_2_15_R1_F_scaffold_79_125118_127664__, SCN18_26_2_15_R1_F_scaffold_63_150907_152097__, SCN18_26_2_15_R1_F_scaffold_105_80935_81735__, SCN18_26_2_15_R1_F_scaffold_65_184706_185686__, SCN18_26_2_15_R1_F_scaffold_142_125302_126135__, SCN18_26_2_15_R1_F_scaffold_142_126165_127550__, SCN18_26_2_15_R1_F_scaffold_155_5395_6285__, SCN18_26_2_15_R1_F_scaffold_124_47795_49393__, SCN18_26_2_15_R1_F_scaffold_124_60686_62272__, SCN18_26_2_15_R1_F_scaffold_240_68851_70602__, SCN18_26_2_15_R1_F_scaffold_286_39119_40849__, SCN18_26_2_15_R1_F_scaffold_139_94879_96375__, SCN18_26_2_15_R1_F_scaffold_1084_2242_3615__, SCN18_26_2_15_R1_F_scaffold_463_25716_27146__, SCN18_26_2_15_R1_F_scaffold_356_40072_41127__, SCN18_26_2_15_R1_F_scaffold_47_161781_163652__, SCN18_26_2_15_R1_F_scaffold_115_127924_128781__, SCN18_26_2_15_R1_F_scaffold_206_11410_12510__, SCN18_26_2_15_R1_F_scaffold_47_345689_346774__, SCN18_26_2_15_R1_F_scaffold_255_46645_47442__, SCN18_26_2_15_R1_F_scaffold_524_28051_29190__, SCN18_26_2_15_R1_F_scaffold_255_44883_46454__, SCN18_26_2_15_R1_F_scaffold_109_41875_43236__, SCN18_26_2_15_R1_F_scaffold_54_52283_53479__, SCN18_26_2_15_R1_F_scaffold_63_157642_159081__, SCN18_26_2_15_R1_F_scaffold_63_153292_154704__, SCN18_26_2_15_R1_F_scaffold_47_201053_202567__, SCN18_26_2_15_R1_F_scaffold_63_152264_153289__, SCN18_26_2_15_R1_F_scaffold_47_34790_35698__, SCN18_26_2_15_R1_F_scaffold_49_189268_190233__, SCN18_26_2_15_R1_F_scaffold_63_159105_160616__

Subsystem: Cell Envelope Biosynthesis